m9-EX_fru_e10.0Context_Model (extrevaro/e-merlin): Cell Envelope Biosynthesis
Organism: Escherichia coli str. K-12 substr. MG1655
56 reactions and 33 genes.
The model file names no subsystems; reactions are grouped by the subsystem or pathway that their identifiers have in BiGG, VMH, KEGG or MetaCyc, so a group may be only a fragment of its pathway.

- 3-Oxodecanoyl-[acyl-carrier protein] + H+ + NADPH <-> (R)-3-Hydroxydecanoyl-[acyl-carrier protein] + NADP+ in the cytosol. 3-oxoacyl-[acyl-carrier-protein] reductase (n-C10:0) (EC 1.1.1.100, 2.3.1.-, 2.3.1.85), encoded by fabG.
- 3-Oxododecanoyl-[acyl-carrier protein] + H+ + NADPH <-> (R)-3-Hydroxydodecanoyl-[acyl-carrier protein] + NADP+ in the cytosol. 3-oxoacyl-[acyl-carrier-protein] reductase (n-C12:0) (EC 1.1.1.100, 2.3.1.-, 2.3.1.85), encoded by fabG.
- 3-oxo-cis-dodec-5-enoyl-[acyl-carrier protein] + H+ + NADPH -> (R)-3-hydroxy-cis-dodec-5-enoyl-[acyl-carrier protein] + NADP+ in the cytosol. 3-oxoacyl-[acyl-carrier-protein] reductase (n-C12:1) (EC 1.1.1.100), encoded by fabG.
- 3-oxo-cis-myristol-7-eoyl-[acyl-carrier protein] + H+ + NADPH -> (R)-3-hydroxy-cis-myristol-7-eoyl-[acyl-carrier protein] + NADP+ in the cytosol. 3-oxoacyl-[acyl-carrier-protein] reductase (n-C14:1) (EC 1.1.1.100), encoded by fabG.
- 3-Oxohexadecanoyl-[acyl-carrier protein] + H+ + NADPH <-> R-3-hydroxypalmitoyl-[acyl-carrier protein] + NADP+ in the cytosol. 3-oxoacyl-[acyl-carrier-protein] reductase (n-C16:0) (EC 1.1.1.100, 2.3.1.-, 2.3.1.85), encoded by fabG.
- 3-oxo-cis-palm-9-eoyl-[acyl-carrier protein] + H+ + NADPH -> (R)-3-hydroxy-cis-palm-9-eoyl-[acyl-carrier protein] + NADP+ in the cytosol. 3-oxoacyl-[acyl-carrier-protein] reductase (n-C16:1) (EC 1.1.1.100), encoded by fabG.
- 3-Oxooctadecanoyl-[acyl-carrier protein] + H+ + NADPH <-> (R)-3-Hydroxyoctadecanoyl-[acyl-carrier protein] + NADP+ in the cytosol. 3-oxoacyl-[acyl-carrier-protein] reductase (n-C18:0) (EC 1.1.1.100), encoded by fabG.
- 3-oxo-cis-vacc-11-enoyl-[acyl-carrier protein] + H+ + NADPH -> (R)-3-hydroxy-cis-vacc-11-enoyl-[acyl-carrier protein] + NADP+ in the cytosol. 3-oxoacyl-[acyl-carrier-protein] reductase (n-C18:1) (EC 1.1.1.100), encoded by fabG.
- Acetoacetyl-ACP + H+ + NADPH <-> (3R)-3-Hydroxyacyl-[acyl-carrier protein] + NADP+ in the cytosol. 3-oxoacyl-[acyl-carrier-protein] reductase (n-C4:0) (EC 1.1.1.100), encoded by fabG.
- 3-Oxohexanoyl-[acyl-carrier protein] + H+ + NADPH <-> (R)-3-Hydroxyhexanoyl-[acyl-carrier protein] + NADP+ in the cytosol. 3-oxoacyl-[acyl-carrier-protein] reductase (n-C6:0) (EC 1.1.1.100, 2.3.1.-, 2.3.1.85), encoded by fabG.
- 3-Oxooctanoyl-[acyl-carrier protein] + H+ + NADPH <-> (R)-3-Hydroxyoctanoyl-[acyl-carrier protein] + NADP+ in the cytosol. 3-oxoacyl-[acyl-carrier-protein] reductase (n-C8:0) (EC 1.1.1.100, 2.3.1.-, 2.3.1.85), encoded by fabG.
- 2 D-Alanine + ATP C10H12N5O13P3 <-> ADP C10H12N5O10P2 + D-Alanyl-D-alanine + H+ + Phosphate in the cytosol. D-alanine-D-alanine ligase (reversible) (EC 6.3.2.4), encoded by ddlB or ddlA.
- D-Alanyl-D-alanine + ATP C10H12N5O13P3 + UDP-N-acetylmuramoyl-L-alanyl-D-gamma-glutamyl-meso-2,6-diaminopimelate -> ADP C10H12N5O10P2 + H+ + Phosphate + UDP-N-acetylmuramoyl-L-alanyl-D-glutamyl-meso-2,6-diaminopimeloyl-D-alanyl-D-alanine in the cytosol. UDP-N-acetylmuramoyl-L-alanyl-D-glutamyl-meso-2,6-diaminopimeloyl-D-alanyl-D-alanine synthetase (EC 6.3.2.10), encoded by murF.
- Undecaprenyl phosphate + UDP-N-acetylmuramoyl-L-alanyl-D-glutamyl-meso-2,6-diaminopimeloyl-D-alanyl-D-alanine -> Undecaprenyl-diphospho-N-acetylmuramoyl-L-alanyl-D-glutamyl-meso-2,6-diaminopimeloyl-D-alanyl-D-alanine + UMP C9H11N2O9P in the cytosol. Phospho-N-acetylmuramoyl-pentapeptide-transferase (meso-2,6-diaminopimelate) (EC 2.7.8.13), encoded by mraY.
- UDP-N-acetyl-D-glucosamine + Undecaprenyl-diphospho-N-acetylmuramoyl-L-alanyl-D-glutamyl-meso-2,6-diaminopimeloyl-D-alanyl-D-alanine -> H+ + Undecaprenyl-diphospho-N-acetylmuramoyl-(N-acetylglucosamine)-L-ala-D-glu-meso-2,6-diaminopimeloyl-D-ala-D-ala + UDP C9H11N2O12P2 in the cytosol. UDP-N-acetylglucosamine-N-acetylmuramyl-(pentapeptide)pyrophosphoryl-undecaprenol N-acetylglucosamine transferase (EC 2.4.1.227), encoded by murG.
- Acetyl-CoA + D-Glucosamine 1-phosphate -> N-Acetyl-D-glucosamine 1-phosphate + CoA + H+ in the cytosol. Glucosamine-1-phosphate N-acetyltransferase (EC 2.3.1.157, 2.3.1.4), encoded by glmU.
- N-Acetyl-D-glucosamine 1-phosphate + H+ + UTP C9H11N2O15P3 -> Diphosphate + UDP-N-acetyl-D-glucosamine in the cytosol. UDP-N-acetylglucosamine diphosphorylase (EC 2.7.7.23), encoded by glmU.
- Phosphoenolpyruvate + UDP-N-acetyl-D-glucosamine -> Phosphate + UDP-N-acetyl-3-O-(1-carboxyvinyl)-D-glucosamine in the cytosol. UDP-N-acetylglucosamine 1-carboxyvinyltransferase (EC 2.5.1.7), encoded by murA.
- H+ + NADPH + UDP-N-acetyl-3-O-(1-carboxyvinyl)-D-glucosamine -> NADP+ + UDP-N-acetylmuramate in the cytosol. UDP-N-acetylenolpyruvoylglucosamine reductase (EC 1.3.1.98), encoded by murB.
- L-Alanine + ATP C10H12N5O13P3 + UDP-N-acetylmuramate -> ADP C10H12N5O10P2 + H+ + Phosphate + UDP-N-acetylmuramoyl-L-alanine in the cytosol. UDP-N-acetylmuramoyl-L-alanine synthetase (EC 6.3.2.8), encoded by murC.
- ATP C10H12N5O13P3 + D-Glutamate + UDP-N-acetylmuramoyl-L-alanine -> ADP C10H12N5O10P2 + H+ + Phosphate + UDP-N-acetylmuramoyl-L-alanyl-D-glutamate in the cytosol. UDP-N-acetylmuramoyl-L-alanyl-D-glutamate synthetase (EC 6.3.2.9), encoded by murD.
- Meso-2,6-Diaminoheptanedioate + ATP C10H12N5O13P3 + UDP-N-acetylmuramoyl-L-alanyl-D-glutamate -> ADP C10H12N5O10P2 + H+ + Phosphate + UDP-N-acetylmuramoyl-L-alanyl-D-gamma-glutamyl-meso-2,6-diaminopimelate in the cytosol. UDP-N-acetylmuramoyl-L-alanyl-D-glutamyl-meso-2,6-diaminopimelate synthetase (EC 6.3.2.13), encoded by murE.
- ATP C10H12N5O13P3 [cytosol] + CoA [cytosol] + Decanoate (n-C10:0) [periplasm] + H+ [periplasm] -> AMP C10H12N5O7P [cytosol] + Decanoyl-CoA (n-C10:0CoA) [cytosol] + H+ [cytosol] + Diphosphate [cytosol]. Fatty-acid-CoA ligase (decanoate transport via vectoral Co-A coupling), encoded by fadK or fadD.
- ATP C10H12N5O13P3 [cytosol] + CoA [cytosol] + Dodecanoate (n-C12:0) [periplasm] + H+ [periplasm] -> AMP C10H12N5O7P [cytosol] + Dodecanoyl-CoA (n-C12:0CoA) [cytosol] + H+ [cytosol] + Diphosphate [cytosol]. Fatty-acid-CoA ligase (dodecanoate transport via vectoral Co-A coupling), encoded by fadK or fadD.
- Dodecanoyl-CoA (n-C12:0CoA) + H2O -> CoA + Dodecanoate (n-C12:0) + H+ in the cytosol. Fatty-acid-CoA thioesterase (dodecanoate) (EC 3.1.2.2), encoded by tesB.
- Acyl carrier protein + ATP C10H12N5O13P3 + Dodecanoate (n-C12:0) -> AMP C10H12N5O7P + Dodecanoyl-ACP (n-C12:0ACP) + Diphosphate in the cytosol. Acyl-[acyl-carrier-protein] synthetase  (n-C12:0) (EC 6.2.1.), encoded by acpP and aas.
- Dodecanoyl-ACP (n-C12:0ACP) + H+ + Malonyl-[acyl-carrier protein] -> 3-Oxotetradecanoyl-[acyl-carrier protein] + Acyl carrier protein + CO2 in the cytosol. 3-oxoacyl-[acyl-carrier-protein] synthase (n-C14:0) (EC 2.3.1.86), encoded by fabF or fabB.
- 3-Oxotetradecanoyl-[acyl-carrier protein] + H+ + NADPH <-> (R)-3-Hydroxytetradecanoyl-[acyl-carrier protein] + NADP+ in the cytosol. 3-oxoacyl-[acyl-carrier-protein] reductase (n-C14:0) (EC 1.1.1.100, 2.3.1.-, 2.3.1.85), encoded by fabG.
- Acyl carrier protein + ATP C10H12N5O13P3 + Tetradecanoate (n-C14:0) -> AMP C10H12N5O7P + Myristoyl-ACP (n-C14:0ACP) + Diphosphate in the cytosol. Acyl-[acyl-carrier-protein] synthetase (n-C14:0) (EC 6.2.1.20), encoded by acpP and aas.
- Acyl carrier protein + ATP C10H12N5O13P3 + Hexadecanoate (n-C16:0) -> AMP C10H12N5O7P + Palmitoyl-ACP (n-C16:0ACP) + Diphosphate in the cytosol. Acyl-[acyl-carrier-protein] synthetase  (n-C16:0) (EC 6.2.1.20), encoded by acpP and aas.
- Acyl carrier protein + ATP C10H12N5O13P3 + Hexadecenoate (n-C16:1) -> AMP C10H12N5O7P + Cis-hexadec-9-enoyl-[acyl-carrier protein] (n-C16:1) + Diphosphate in the cytosol. Acyl-[acyl-carrier-protein] synthetase  (n-C16:1), encoded by acpP and aas.
- Acyl carrier protein + ATP C10H12N5O13P3 + Octadecenoate (n-C18:1) -> AMP C10H12N5O7P + Cis-octadec-11-enoyl-[acyl-carrier protein] (n-C18:1) + Diphosphate in the cytosol. Acyl-[acyl-carrier-protein] synthetase  (n-C18:1), encoded by acpP and aas.
- ATP C10H12N5O13P3 [cytosol] + CoA [cytosol] + H+ [periplasm] + Tetradecanoate (n-C14:0) [periplasm] -> AMP C10H12N5O7P [cytosol] + H+ [cytosol] + Diphosphate [cytosol] + Tetradecanoyl-CoA (n-C14:0CoA) [cytosol]. Fatty-acid-CoA ligase (tetradecanoate transport via vectoral Co-A coupling), encoded by fadK or fadD.
- H2O + Tetradecanoyl-CoA (n-C14:0CoA) -> CoA + H+ + Tetradecanoate (n-C14:0) in the cytosol. Fatty-acid-CoA thioesterase (tetradecanoate) (EC 3.1.2.2), encoded by tesB.
- DTTP C10H13N2O14P3 + D-Glucose 1-phosphate + H+ -> DTDPglucose + Diphosphate in the cytosol. Glucose-1-phosphate thymidylyltransferase (EC 2.7.7.24), encoded by rfbA or rffH.
- DTDPglucose -> DTDP-4-dehydro-6-deoxy-D-glucose + H2O in the cytosol. DTDPglucose 4,6-dehydratase (EC 4.2.1.46), encoded by rfbB or rffG.
- DTDP-4-dehydro-6-deoxy-D-glucose -> DTDP-4-dehydro-6-deoxy-L-mannose in the cytosol. DTDP-4-dehydrorhamnose 3,5-epimerase (EC 5.1.3.13), encoded by rfbC.
- DTDP-4-dehydro-6-deoxy-L-mannose + H+ + NADPH -> DTDP-L-rhamnose + NADP+ in the cytosol. DTDP-4-dehydrorhamnose reductase (EC 1.1.1.133), encoded by rfbD.
- ATP C10H12N5O13P3 [cytosol] + CoA [cytosol] + H+ [periplasm] + Tetradecenoate (n-C14:1) [periplasm] -> AMP C10H12N5O7P [cytosol] + H+ [cytosol] + Diphosphate [cytosol] + Tetradecenoyl-CoA (n-C14:1CoA) [cytosol]. Fatty-acid-CoA ligase (tetradecenoate transport via vectoral Co-A coupling), encoded by fadK or fadD.
- ATP C10H12N5O13P3 [cytosol] + CoA [cytosol] + H+ [periplasm] + Hexadecanoate (n-C16:0) [periplasm] -> AMP C10H12N5O7P [cytosol] + H+ [cytosol] + Palmitoyl-CoA (n-C16:0CoA) [cytosol] + Diphosphate [cytosol]. Fatty-acid-CoA ligase (hexadecanoate transport via vectoral Co-A coupling), encoded by fadK or fadD.
- H2O + Palmitoyl-CoA (n-C16:0CoA) -> CoA + H+ + Hexadecanoate (n-C16:0) in the cytosol. Fatty-acid-CoA thioesterase (hexadecanoate) (EC 3.1.2.2, 3.1.2.22), encoded by tesB.
- ATP C10H12N5O13P3 [cytosol] + CoA [cytosol] + H+ [periplasm] + Hexadecenoate (n-C16:1) [periplasm] -> AMP C10H12N5O7P [cytosol] + H+ [cytosol] + Hexadecenoyl-CoA (n-C16:1CoA) [cytosol] + Diphosphate [cytosol]. Fatty-acid-CoA ligase (hexadecenoate transport via vectoral Co-A coupling), encoded by fadK or fadD.
- H2O + Hexadecenoyl-CoA (n-C16:1CoA) -> CoA + H+ + Hexadecenoate (n-C16:1) in the cytosol. Fatty-acid-CoA thioesterase (hexadecenoate), encoded by tesB.
- ATP C10H12N5O13P3 [cytosol] + CoA [cytosol] + H+ [periplasm] + Octadecanoate (n-C18:0) [periplasm] -> AMP C10H12N5O7P [cytosol] + H+ [cytosol] + Diphosphate [cytosol] + Stearoyl-CoA (n-C18:0CoA) [cytosol]. Fatty-acid-CoA ligase (octadecanoate transport via vectoral Co-A coupling), encoded by fadK or fadD.
- ATP C10H12N5O13P3 [cytosol] + CoA [cytosol] + H+ [periplasm] + Octadecenoate (n-C18:1) [periplasm] -> AMP C10H12N5O7P [cytosol] + H+ [cytosol] + Octadecenoyl-CoA (n-C18:1CoA) [cytosol] + Diphosphate [cytosol]. Fatty-acid-CoA ligase (octadecenoate transport via vectoral Co-A coupling), encoded by fadK or fadD.
- H2O + Octadecenoyl-CoA (n-C18:1CoA) -> CoA + H+ + Octadecenoate (n-C18:1) in the cytosol. Fatty-acid-CoA thioesterase (octadecenoate), encoded by tesB.
- ATP C10H12N5O13P3 [cytosol] + CoA [cytosol] + H+ [periplasm] + Hexanoate (n-C6:0) [periplasm] -> AMP C10H12N5O7P [cytosol] + H+ [cytosol] + Hexanoyl-CoA (n-C6:0CoA) [cytosol] + Diphosphate [cytosol]. Fatty-acid-CoA ligase (hexanoate transport via vectoral Co-A coupling), encoded by fadK or fadD.
- ATP C10H12N5O13P3 [cytosol] + CoA [cytosol] + H+ [periplasm] + Octanoate (n-C8:0) [periplasm] -> AMP C10H12N5O7P [cytosol] + H+ [cytosol] + Octanoyl-CoA (n-C8:0CoA) [cytosol] + Diphosphate [cytosol]. Fatty-acid-CoA ligase (octanoate transport via vectoral Co-A coupling), encoded by fadK or fadD.
- H2O + Octanoyl-CoA (n-C8:0CoA) -> CoA + H+ + Octanoate (n-C8:0) in the cytosol. Fatty-acid-CoA thioesterase (octanoate), encoded by tesB.
- D-Glucose 1-phosphate + H+ + UTP C9H11N2O15P3 -> Diphosphate + UDPglucose in the cytosol. UTP-glucose-1-phosphate uridylyltransferase (irreversible) (EC 2.7.7.64, 2.7.7.9), encoded by galU.
- D-Glutamate <-> L-Glutamate in the cytosol. Glutamate racemase (EC 5.1.1.3), encoded by murI.
- D-Fructose 6-phosphate + L-Glutamine -> D-Glucosamine 6-phosphate + L-Glutamate in the cytosol. Glutamine-fructose-6-phosphate transaminase (EC 2.6.1.16), encoded by glmS.
- D-Glucosamine 1-phosphate <-> D-Glucosamine 6-phosphate in the cytosol. Phosphoglucosamine mutase (EC 5.4.2.10), encoded by glmM.
- GDP C10H12N5O11P2 + H+ + D-Mannose 1-phosphate -> GDP-D-mannose + Phosphate in the cytosol. Mannose-1-phosphate guanylyltransferase (GDP) (EC 2.7.7.22), encoded by cpsB.
- H2O + Undecaprenyl diphosphate -> H+ + Phosphate + Undecaprenyl phosphate in the cytosol. Undecaprenyl-diphosphatase, encoded by ybjG or pgpB or bacA.
- H2O + Undecaprenyl diphosphate -> H+ + Phosphate + Undecaprenyl phosphate in the periplasm. Undecaprenyl-diphosphatase (periplasm), encoded by ybjG or pgpB or bacA.

Genes: acpP, aas, fabG, fabF, fabB, ddlB, ddlA, tesB, glmU, fadK, fadD, rfbA, rffH, galU, murI, glmS, cpsB, mraY, glmM, rfbC, rfbD, rfbB, rffG, murE, murA, murG, murD, murC, murB, ybjG, pgpB, bacA, murF